KBase model GCF_000179395.2: D-Glutamine and D-glutamate metabolism
Organism: Corynebacterium variabile DSM 44702
3 reactions and 3 genes.
The model file names no subsystems; reactions are grouped by the subsystem or pathway that their identifiers have in BiGG, VMH, KEGG or MetaCyc, so a group may be only a fragment of its pathway.

1. UDP-N-acetylmuramate:L-alanine ligase (ADP-forming), EC 6.3.2.8
   ATP + L-Alanine + UDP-MurNAc => ADP + Phosphate + H+ + UDP-N-acetylmuramoyl-L-alanine  (cytosol)
   Genes: CVAR_RS06200

2. UDP-N-acetylmuramoyl-L-alanine:D-glutamate ligase(ADP-forming), EC 6.3.2.9
   ATP + D-Glutamate + UDP-N-acetylmuramoyl-L-alanine => ADP + Phosphate + H+ + UDP-N-acetylmuramoyl-L-alanyl-D-glutamate  (cytosol)
   Genes: CVAR_RS06185

3. glutamate racemase, EC 5.1.1.3
   L-Glutamate <=> D-Glutamate  (cytosol)
   Genes: CVAR_RS03885